Starch and sucrose metabolism in Pseudomonas putida KT2440
Subsystem of lb-wt_transition_phaseContext_Model (extrevaro/e-merlin), a genome-scale metabolic model of Pseudomonas putida KT2440. It holds 8 reactions and 6 genes.
The model file names no subsystems; reactions are grouped by the subsystem or pathway that their identifiers have in BiGG, VMH, KEGG or MetaCyc, so a group may be only a fragment of its pathway.

- 4 ADPglucose C16H23N5O15P2 => 4 ADP C10H12N5O10P2 + 4 H+ + Glycogen 4 units linear glucan in the cytosol. Glycogen synthase  ADPGlc   4 units, encoded by PP_4050.
- Glycogen 4 units linear glucan => Branching glycogen 4 units in the cytosol. 1 4 alpha glucan branching enzyme  glyg4n   bglyg4n, encoded by PP_4058.
- Branching glycogen 4 units + 4 Phosphate => 4 D-Glucose 1-phosphate in the cytosol. Glycogen phosphorylase  4 units, encoded by PP_5041.
- Branching glycogen 4 units => Glycogen 4 units linear glucan in the cytosol. Glycogen debranching enzyme  bglyg4n   glyg4n, encoded by PP_4055.
- Glycogen 4 units linear glucan + 4 Phosphate => 4 D-Glucose 1-phosphate in the cytosol. Glycogen phosphorylase  4 units, encoded by PP_5041.
- Branching glycogen 4 units + H2O => Maltotetraose in the cytosol. Isoamylase, encoded by PP_4055.
- ATP C10H12N5O13P3 + Maltose C12H22O11 => ADP C10H12N5O10P2 + H+ + Alpha-maltose 1-phosphate in the cytosol. RXN-12960, encoded by PP_4059.
- 2 Alpha-maltose 1-phosphate => Glycogen 4 units linear glucan + 2 Phosphate in the cytosol. Maltosyltransferase  4 units specific, encoded by PP_4060.